One subsystem of P1_G9 (Mvgnu/glyclact), a genome-scale metabolic model of an organism or community that the file does not name: 3 reactions and 9 genes.
The model file names no subsystems; reactions are grouped by the subsystem or pathway that their identifiers have in BiGG, VMH, KEGG or MetaCyc, so a group may be only a fragment of its pathway.

- (R)-Propane-1,2-diol -> H2O + Propanal in the cytosol. R Propane 1 2 diol dehydratase, encoded by IAELPNJJ_02772 and IAELPNJJ_02773 and IAELPNJJ_02774 and IAELPNJJ_02775 and IAELPNJJ_02776.
- H+ + NADH + Propanal <-> NAD+ + 1-Propanol in the cytosol. Alcohol dehydrogenase Propanal (EC 1.1.1.1, 1.1.1.2, 1.1.1.202, 1.1.1.21, 1.1.1.51), encoded by IAELPNJJ_02764 or IAELPNJJ_04139 or IAELPNJJ_04466.
- CoA + NAD+ + Propanal -> H+ + NADH + Propanoyl-CoA in the cytosol. Methylmalonate-semialdehyde dehydrogenase (propanol) (EC 1.2.1.87), encoded by IAELPNJJ_02765.

Genes: IAELPNJJ_02772, IAELPNJJ_02773, IAELPNJJ_02774, IAELPNJJ_02775, IAELPNJJ_02776, IAELPNJJ_02764, IAELPNJJ_04139, IAELPNJJ_04466, IAELPNJJ_02765

Subsystem: 1 2 Propanediol Catabolism